M_tuberculosis_iNJ661m (ankueken/network_reduction_by_balanced_complexes): Sulfur metabolism
Organism: Mycobacterium tuberculosis H37Rv
4 reactions and 2 genes.
The model file names no subsystems; reactions are grouped by the subsystem or pathway that their identifiers have in BiGG, VMH, KEGG or MetaCyc, so a group may be only a fragment of its pathway.

- mycothiol-conjugated-methanol + Nicotinamide-adenine-dinucleotide => H + mycothiol-conjugated-aldehyde + Nicotinamide-adenine-dinucleotide-reduced in the cytoplasm. mycothiol dependent formaldehyde dehydrogenase, encoded by Rv1895.
- H + mycothiol-conjugated-aldehyde + Nicotinamide-adenine-dinucleotide-reduced => mycothiol-conjugated-methanol + Nicotinamide-adenine-dinucleotide in the cytoplasm. mycothiol dependent formaldehyde dehydrogenase, encoded by Rv1895.
- Hydrogen-cyanide + Thiosulfate => H + Sulfite + Thiocyanate in the cytoplasm. Thiosulfate Sulfurtransferase, encoded by sseB.
- H + Sulfite + Thiocyanate => Hydrogen-cyanide + Thiosulfate in the cytoplasm. Thiosulfate Sulfurtransferase, encoded by sseB.

Genes: Rv1895, sseB